Plant polysaccharide degradation in Streptococcus mutans 66 2A
Subsystem of AGORA2 Streptococcus mutans 66 2A, a genome-scale metabolic model of Streptococcus mutans 66 2A, version 2.01. It holds 8 reactions and 2 genes.

1. UDP-apiose:apigenin 7-O-beta-D-glucoside 2-O-beta-D-apiofuranosyltransferase (ABGAFT)
   Apigenin 7-O-beta-D-glucoside + UDP-apiose ⇌ Apigenin 7-O-[beta-D-apiosyl-(1->2)-beta-D-glucoside] + H+ + UDP  (cytosol)
   Genes: SMU94_RS00120

2. Inulin degradation by beta-2->1-fructanase (INULINASE)
   29 H2O + Chicory inulin → 29 D-Fructose + D-glucose  (cytosol)

3. Beta-2-1 fructan degradation, extracellular (KESTOASEe), EC 3.2.1.65
   2 H2O + Kestose (2 fru, 1 glc inulin-type fructo-oligosaccharide) → 2 D-Fructose + D-glucose  (extracellular space)

4. Beta-2-1 fructan degradation, extracellular (KESTOPTASEe), EC 3.2.1.65
   4 H2O + Kestopentaose (4 fru, 1 glc inulin-type fructo-oligosaccharide) → 4 D-Fructose + D-glucose  (extracellular space)

5. Beta-2-1 fructan degradation, extracellular (KESTOTTRASEe), EC 3.2.1.65
   3 H2O + Kestotetraose (3 fru, 1 glc inulin-type fructo-oligosaccharide) → 3 D-Fructose + D-glucose  (extracellular space)

6. raffinose hydrolyzing enzyme (RAFH), EC 3.2.1.26
   H2O + Raffinose → D-Fructose + Melibiose  (cytosol)
   Genes: SMU94_RS08170
   MetaNetX MNXR84097

7. a-galactosidase (melibiose) (GALS3), EC 3.2.1.22
   H2O + Melibiose → D-Galactose + D-glucose  (cytosol)
   MetaNetX MNXR93706

8. sucrose hydrolyzing enzyme (SUCR), EC 3.2.1.26
   H2O + Sucrose → D-Fructose + D-glucose  (cytosol)
   MetaNetX MNXR93687